Nitrobacter_winogradskyi_Nb-255_SEED_model (yw595/SEED): Leucine Degradation and HMG-CoA Metabolism
Organism: Nitrobacter winogradskyi
5 reactions and 8 genes.

1. L-Leucine:2-oxoglutarate aminotransferase, EC 2.6.1.6
   2-Oxoglutarate + L-Leucine ⇌ L-Glutamate + 4MOP  (cytosol)
   Genes: (peg.1523) or (peg.2420)

2. (S)-3-Hydroxy-3-methylglutaryl-CoA acetoacetate-lyase, EC 4.1.3.4
   HMG-CoA ⇌ Acetyl-CoA + Acetoacetate  (cytosol)
   Genes: peg.2487

3. Succinyl-CoA:3-oxo-acid CoA-transferase, EC 2.8.3.5
   Succinyl-CoA + Acetoacetate ⇌ Succinate + Acetoacetyl-CoA  (cytosol)
   Genes: peg.868 and peg.869

4. 3-Methylbutanoyl-CoA:(acceptor) 2,3-oxidoreductase, EC 1.3.99.3
   FAD + Isovaleryl-CoA ⇌ FADH2 + Dimethylacryloyl-CoA  (cytosol)
   Genes: peg.3027

5. 3-Methylcrotonoyl-CoA:carbon-dioxide ligase (ADP-forming), EC 6.4.1.4
   ATP + H2CO3 + Dimethylacryloyl-CoA ⇌ ADP + Phosphate + H+ + 3-Methylglutaconyl-CoA  (cytosol)
   Genes: peg.1089 and peg.1090